Lipoic acid metabolism in Bacteroides fluxus YIT 12057
Subsystem of 763034.3 (emmamglass/ProbioticsAndWomensHealth), a genome-scale metabolic model of Bacteroides fluxus YIT 12057. It holds 3 reactions and 5 genes.
The model file names no subsystems; reactions are grouped by the subsystem or pathway that their identifiers have in BiGG, VMH, KEGG or MetaCyc, so a group may be only a fragment of its pathway.
The model names genes by KEGG entries, such as csep:CP523_01590. These are probably homologs, not this organism's own genes.

- (R)-Lipoic acid + ATP => PPi + Lipoyl-AMP in the cytosol. ATP:lipoate adenylyltransferase (EC 2.7.7.63), encoded by csep:CP523_01590 or bis:DXK01_008445.
- Lipoyl-AMP + Apoprotein <=> AMP + 2 H+ + Protein N6-(lipoyl)lysine in the cytosol. rxn07585 (EC 2.7.7.63), encoded by csep:CP523_01590 or bis:DXK01_008445.
- Apoprotein + Octanoyl-ACP <=> Protein N6-(octanoyl)lysine + H+ + ACP in the cytosol. octanoyl-[acp]:protein N6-octanoyltransferase (EC 2.3.1.181), encoded by pcre:NCTC12858_00622 or bdh:GV66_16070 or bhl:Bache_2581.